One subsystem of HBEC_with_HMPV_VBOF (MSBIDynamics/HMPV-Host-VBOF), a genome-scale metabolic model of Homo sapiens: 3 reactions and 3 genes.
The model file names no subsystems; reactions are grouped by the subsystem or pathway that their identifiers have in BiGG, VMH, KEGG or MetaCyc, so a group may be only a fragment of its pathway.

- D-Alanine [cytosol] => D-Alanine [peroxisome/glyoxysome]. D-Alanine transport to perixosome, no gene assigned.
- D-Alanine + H2O + O2 => Hydrogen peroxide + Ammonium + Pyruvate in the peroxisome/glyoxysome. D-Alanine Oxidase (x) (EC 1.4.3.19, 1.4.3.3), encoded by DAO.
- H+ [cytosol] + Pyruvate [cytosol] <=> H+ [peroxisome/glyoxysome] + Pyruvate [peroxisome/glyoxysome]. Pyruvate peroxisomal transport via proton symport, encoded by SLC16A7 or SLC16A1.

Genes: DAO, SLC16A7, SLC16A1

Subsystem: D-Alanine metabolism